Catechol branch of beta-ketoadipate pathway in Paraburkholderia xenovorans LB400
Subsystem of Burkholderia_xenovorans_LB400_SEED_model (yw595/SEED), a genome-scale metabolic model of Paraburkholderia xenovorans LB400. It holds 5 reactions and 13 genes.

reaction | equation | compartment | EC | gene rule | PMID
2-Oxo-2,5-dihydrofuran-5-acetate delta3-delat2-isomerase | Muconolactone <-> 3-oxoadipate-enol-lactone | cytosol | 5.3.3.4 | peg.2583 | -
4-Carboxymethylbut-3-en-4-olide enol-lactonohydrolase | H2O + 3-oxoadipate-enol-lactone -> H+ + 3-Oxoadipate | cytosol | 3.1.1.24 | (peg.2950) or (peg.6578) or (peg.7168) or (peg.8338) | -
Succinyl-CoA:3-oxoadipate CoA-transferase | Succinyl-CoA + 3-Oxoadipate <-> Succinate + 3-Oxoadipyl-CoA | cytosol | 2.8.3.6 | (peg.2052) or (peg.2053) or (peg.8335) or (peg.8336) or (peg.975) or (peg.976) | -
Catechol:oxygen 1,2-oxidoreductase(decyclizing) | O2 + Catechol -> 2 H+ + cis,cis-Muconate | cytosol | 1.13.11.1 | peg.2584 | -
2,5-Dihydro-5-oxofuran-2-acetate lyase (decyclizing) | Muconolactone <-> H+ + cis,cis-Muconate | cytosol | 5.5.1.1 | peg.2585 | -